The Consensus Genome-Scale Metabolic Model of Yeast (SysBioChalmers/overflow): Transport [c, e] (part 3 of 5)
Organism: Saccharomyces cerevisiae S288C
841 reactions and 121 genes.

352. L-threonine transport (r_1218_EXP_2)
   0.355302 prot_P48813 [cytoplasm] + H+ [extracellular] + L-threonine [extracellular] -> H+ [cytoplasm] + L-threonine [cytoplasm]
   Genes: GNP1
   Evidence: PMID 9489675
   MetaNetX MNXR104850

353. L-threonine transport (reversible) (r_1218_REV_EXP_2)
   0.355302 prot_P48813 [cytoplasm] + H+ [cytoplasm] + L-threonine [cytoplasm] -> H+ [extracellular] + L-threonine [extracellular]
   Genes: GNP1
   Evidence: PMID 9489675
   MetaNetX MNXR104850

354. L-threonine transport (r_1218_EXP_3)
   4.75375 prot_P19145 [cytoplasm] + H+ [extracellular] + L-threonine [extracellular] -> H+ [cytoplasm] + L-threonine [cytoplasm]
   Genes: GAP1
   Evidence: PMID 9489675
   MetaNetX MNXR104850

355. L-threonine transport (reversible) (r_1218_REV_EXP_3)
   4.75375 prot_P19145 [cytoplasm] + H+ [cytoplasm] + L-threonine [cytoplasm] -> H+ [extracellular] + L-threonine [extracellular]
   Genes: GAP1
   Evidence: PMID 9489675
   MetaNetX MNXR104850

356. L-tryptophan transport (r_1219_EXP_1)
   0.281698 prot_P38084 [cytoplasm] + H+ [extracellular] + L-tryptophan [extracellular] -> H+ [cytoplasm] + L-tryptophan [cytoplasm]
   Genes: BAP2
   Evidence: PMID 9573211
   MetaNetX MNXR104950

357. L-tryptophan transport (reversible) (r_1219_REV_EXP_1)
   0.281698 prot_P38084 [cytoplasm] + H+ [cytoplasm] + L-tryptophan [cytoplasm] -> H+ [extracellular] + L-tryptophan [extracellular]
   Genes: BAP2
   Evidence: PMID 9573211
   MetaNetX MNXR104950

358. L-tryptophan transport (r_1219_EXP_2)
   44.8449 prot_P38085 [cytoplasm] + H+ [extracellular] + L-tryptophan [extracellular] -> H+ [cytoplasm] + L-tryptophan [cytoplasm]
   Genes: TAT1
   Evidence: PMID 9573211
   MetaNetX MNXR104950

359. L-tryptophan transport (reversible) (r_1219_REV_EXP_2)
   44.8449 prot_P38085 [cytoplasm] + H+ [cytoplasm] + L-tryptophan [cytoplasm] -> H+ [extracellular] + L-tryptophan [extracellular]
   Genes: TAT1
   Evidence: PMID 9573211
   MetaNetX MNXR104950

360. L-tryptophan transport (r_1219_EXP_3)
   14.1987 prot_P41815 [cytoplasm] + H+ [extracellular] + L-tryptophan [extracellular] -> H+ [cytoplasm] + L-tryptophan [cytoplasm]
   Genes: BAP3
   Evidence: PMID 9573211
   MetaNetX MNXR104950

361. L-tryptophan transport (reversible) (r_1219_REV_EXP_3)
   14.1987 prot_P41815 [cytoplasm] + H+ [cytoplasm] + L-tryptophan [cytoplasm] -> H+ [extracellular] + L-tryptophan [extracellular]
   Genes: BAP3
   Evidence: PMID 9573211
   MetaNetX MNXR104950

362. L-tryptophan transport (r_1219_EXP_4)
   2.60555 prot_P19145 [cytoplasm] + H+ [extracellular] + L-tryptophan [extracellular] -> H+ [cytoplasm] + L-tryptophan [cytoplasm]
   Genes: GAP1
   Evidence: PMID 9573211
   MetaNetX MNXR104950

363. L-tryptophan transport (reversible) (r_1219_REV_EXP_4)
   2.60555 prot_P19145 [cytoplasm] + H+ [cytoplasm] + L-tryptophan [cytoplasm] -> H+ [extracellular] + L-tryptophan [extracellular]
   Genes: GAP1
   Evidence: PMID 9573211
   MetaNetX MNXR104950

364. L-tryptophan transport (r_1219_EXP_5)
   6.97179 prot_P38967 [cytoplasm] + H+ [extracellular] + L-tryptophan [extracellular] -> H+ [cytoplasm] + L-tryptophan [cytoplasm]
   Genes: TAT2
   Evidence: PMID 9573211
   MetaNetX MNXR104950

365. L-tryptophan transport (reversible) (r_1219_REV_EXP_5)
   6.97179 prot_P38967 [cytoplasm] + H+ [cytoplasm] + L-tryptophan [cytoplasm] -> H+ [extracellular] + L-tryptophan [extracellular]
   Genes: TAT2
   Evidence: PMID 9573211
   MetaNetX MNXR104950

366. L-tyrosine transport (r_1223_EXP_1)
   0.209258 prot_P38084 [cytoplasm] + H+ [extracellular] + L-tyrosine [extracellular] -> H+ [cytoplasm] + L-tyrosine [cytoplasm]
   Genes: BAP2
   MetaNetX MNXR105003

367. L-tyrosine transport (reversible) (r_1223_REV_EXP_1)
   0.209258 prot_P38084 [cytoplasm] + H+ [cytoplasm] + L-tyrosine [cytoplasm] -> H+ [extracellular] + L-tyrosine [extracellular]
   Genes: BAP2
   MetaNetX MNXR105003

368. L-tyrosine transport (r_1223_EXP_2)
   18.9969 prot_P38085 [cytoplasm] + H+ [extracellular] + L-tyrosine [extracellular] -> H+ [cytoplasm] + L-tyrosine [cytoplasm]
   Genes: TAT1
   MetaNetX MNXR105003

369. L-tyrosine transport (reversible) (r_1223_REV_EXP_2)
   18.9969 prot_P38085 [cytoplasm] + H+ [cytoplasm] + L-tyrosine [cytoplasm] -> H+ [extracellular] + L-tyrosine [extracellular]
   Genes: TAT1
   MetaNetX MNXR105003

370. L-tyrosine transport (r_1223_EXP_3)
   2.89521 prot_P25376 [cytoplasm] + H+ [extracellular] + L-tyrosine [extracellular] -> H+ [cytoplasm] + L-tyrosine [cytoplasm]
   Genes: AGP1
   MetaNetX MNXR105003

371. L-tyrosine transport (reversible) (r_1223_REV_EXP_3)
   2.89521 prot_P25376 [cytoplasm] + H+ [cytoplasm] + L-tyrosine [cytoplasm] -> H+ [extracellular] + L-tyrosine [extracellular]
   Genes: AGP1
   MetaNetX MNXR105003

372. L-tyrosine transport (r_1223_EXP_4)
   5.91662 prot_P41815 [cytoplasm] + H+ [extracellular] + L-tyrosine [extracellular] -> H+ [cytoplasm] + L-tyrosine [cytoplasm]
   Genes: BAP3
   MetaNetX MNXR105003

373. L-tyrosine transport (reversible) (r_1223_REV_EXP_4)
   5.91662 prot_P41815 [cytoplasm] + H+ [cytoplasm] + L-tyrosine [cytoplasm] -> H+ [extracellular] + L-tyrosine [extracellular]
   Genes: BAP3
   MetaNetX MNXR105003

374. L-tyrosine transport (r_1223_EXP_5)
   1.04552 prot_P19145 [cytoplasm] + H+ [extracellular] + L-tyrosine [extracellular] -> H+ [cytoplasm] + L-tyrosine [cytoplasm]
   Genes: GAP1
   MetaNetX MNXR105003

375. L-tyrosine transport (reversible) (r_1223_REV_EXP_5)
   1.04552 prot_P19145 [cytoplasm] + H+ [cytoplasm] + L-tyrosine [cytoplasm] -> H+ [extracellular] + L-tyrosine [extracellular]
   Genes: GAP1
   MetaNetX MNXR105003

376. L-tyrosine transport (r_1223_EXP_6)
   3.43872 prot_P38967 [cytoplasm] + H+ [extracellular] + L-tyrosine [extracellular] -> H+ [cytoplasm] + L-tyrosine [cytoplasm]
   Genes: TAT2
   MetaNetX MNXR105003

377. L-tyrosine transport (reversible) (r_1223_REV_EXP_6)
   3.43872 prot_P38967 [cytoplasm] + H+ [cytoplasm] + L-tyrosine [cytoplasm] -> H+ [extracellular] + L-tyrosine [extracellular]
   Genes: TAT2
   MetaNetX MNXR105003

378. L-valine transport (r_1224_EXP_1)
   0.482327 prot_P38084 [cytoplasm] + H+ [extracellular] + L-valine [extracellular] -> H+ [cytoplasm] + L-valine [cytoplasm]
   Genes: BAP2
   MetaNetX MNXR105188

379. L-valine transport (reversible) (r_1224_REV_EXP_1)
   0.482327 prot_P38084 [cytoplasm] + H+ [cytoplasm] + L-valine [cytoplasm] -> H+ [extracellular] + L-valine [extracellular]
   Genes: BAP2
   MetaNetX MNXR105188

380. L-valine transport (r_1224_EXP_2)
   42.2648 prot_P38085 [cytoplasm] + H+ [extracellular] + L-valine [extracellular] -> H+ [cytoplasm] + L-valine [cytoplasm]
   Genes: TAT1
   MetaNetX MNXR105188

381. L-valine transport (reversible) (r_1224_REV_EXP_2)
   42.2648 prot_P38085 [cytoplasm] + H+ [cytoplasm] + L-valine [cytoplasm] -> H+ [extracellular] + L-valine [extracellular]
   Genes: TAT1
   MetaNetX MNXR105188

382. L-valine transport (r_1224_EXP_3)
   13.8029 prot_P25376 [cytoplasm] + H+ [extracellular] + L-valine [extracellular] -> H+ [cytoplasm] + L-valine [cytoplasm]
   Genes: AGP1
   MetaNetX MNXR105188

383. L-valine transport (reversible) (r_1224_REV_EXP_3)
   13.8029 prot_P25376 [cytoplasm] + H+ [cytoplasm] + L-valine [cytoplasm] -> H+ [extracellular] + L-valine [extracellular]
   Genes: AGP1
   MetaNetX MNXR105188

384. L-valine transport (r_1224_EXP_4)
   16.592 prot_P41815 [cytoplasm] + H+ [extracellular] + L-valine [extracellular] -> H+ [cytoplasm] + L-valine [cytoplasm]
   Genes: BAP3
   MetaNetX MNXR105188

385. L-valine transport (reversible) (r_1224_REV_EXP_4)
   16.592 prot_P41815 [cytoplasm] + H+ [cytoplasm] + L-valine [cytoplasm] -> H+ [extracellular] + L-valine [extracellular]
   Genes: BAP3
   MetaNetX MNXR105188

386. L-valine transport (r_1224_EXP_5)
   4.9374 prot_P19145 [cytoplasm] + H+ [extracellular] + L-valine [extracellular] -> H+ [cytoplasm] + L-valine [cytoplasm]
   Genes: GAP1
   MetaNetX MNXR105188

387. L-valine transport (reversible) (r_1224_REV_EXP_5)
   4.9374 prot_P19145 [cytoplasm] + H+ [cytoplasm] + L-valine [cytoplasm] -> H+ [extracellular] + L-valine [extracellular]
   Genes: GAP1
   MetaNetX MNXR105188

388. lanosterol transport (r_1225_EXP_1)
   29.965 prot_P40550 [cytoplasm] + lanosterol [extracellular] -> lanosterol [cytoplasm]
   Genes: PDR11
   Evidence: PMID 12077145
   MetaNetX MNXR101014

389. lanosterol transport (reversible) (r_1225_REV_EXP_1)
   29.965 prot_P40550 [cytoplasm] + lanosterol [cytoplasm] -> lanosterol [extracellular]
   Genes: PDR11
   Evidence: PMID 12077145
   MetaNetX MNXR101014

390. lanosterol transport (r_1225_EXP_2)
   35.112 prot_Q08409 [cytoplasm] + lanosterol [extracellular] -> lanosterol [cytoplasm]
   Genes: AUS1
   Evidence: PMID 12077145
   MetaNetX MNXR101014

391. lanosterol transport (reversible) (r_1225_REV_EXP_2)
   35.112 prot_Q08409 [cytoplasm] + lanosterol [cytoplasm] -> lanosterol [extracellular]
   Genes: AUS1
   Evidence: PMID 12077145
   MetaNetX MNXR101014

392. nicotinate transport (r_1235)
   55.5509 prot_P53322 [cytoplasm] + nicotinate [extracellular] -> nicotinate [cytoplasm]
   Genes: TNA1
   Evidence: PMID 10869563
   MetaNetX MNXR101808

393. nicotinate transport (reversible) (r_1235_REV)
   55.5509 prot_P53322 [cytoplasm] + nicotinate [cytoplasm] -> nicotinate [extracellular]
   Genes: TNA1
   Evidence: PMID 10869563
   MetaNetX MNXR101808

394. orntithine transport (r_1238)
   2.58857 prot_P19145 [cytoplasm] + H+ [extracellular] + ornithine [extracellular] -> H+ [cytoplasm] + ornithine [cytoplasm]
   Genes: GAP1
   MetaNetX MNXR102224

395. orntithine transport (reversible) (r_1238_REV)
   2.58857 prot_P19145 [cytoplasm] + H+ [cytoplasm] + ornithine [cytoplasm] -> H+ [extracellular] + ornithine [extracellular]
   Genes: GAP1
   MetaNetX MNXR102224

396. pantothenate transport (r_1241)
   1.79565 prot_P25621 [cytoplasm] + (R)-pantothenate [extracellular] + H+ [extracellular] -> (R)-pantothenate [cytoplasm] + H+ [cytoplasm]
   Genes: FEN2
   MetaNetX MNXR103053

397. pantothenate transport (reversible) (r_1241_REV)
   1.79565 prot_P25621 [cytoplasm] + (R)-pantothenate [cytoplasm] + H+ [cytoplasm] -> (R)-pantothenate [extracellular] + H+ [extracellular]
   Genes: FEN2
   MetaNetX MNXR103053

398. potassium transport (r_1249_EXP_1)
   1.58419 prot_Q04121 [cytoplasm] + H+ [extracellular] + potassium [extracellular] -> H+ [cytoplasm] + potassium [cytoplasm]
   Genes: NHX1
   Evidence: PMID 3043197

399. potassium transport (reversible) (r_1249_REV_EXP_1)
   1.58419 prot_Q04121 [cytoplasm] + H+ [cytoplasm] + potassium [cytoplasm] -> H+ [extracellular] + potassium [extracellular]
   Genes: NHX1
   Evidence: PMID 3043197

400. potassium transport (r_1249_EXP_2)
   3.18593 prot_P12685 [cytoplasm] + H+ [extracellular] + potassium [extracellular] -> H+ [cytoplasm] + potassium [cytoplasm]
   Genes: TRK1
   Evidence: PMID 3043197

401. potassium transport (reversible) (r_1249_REV_EXP_2)
   3.18593 prot_P12685 [cytoplasm] + H+ [cytoplasm] + potassium [cytoplasm] -> H+ [extracellular] + potassium [extracellular]
   Genes: TRK1
   Evidence: PMID 3043197

402. putrescine excretion (r_1250)
   3.89442 prot_P36029 [cytoplasm] + putrescine [cytoplasm] -> putrescine [extracellular]
   Genes: TPO5
   Evidence: PMID 15668236
   MetaNetX MNXR103339 Closed in the default model.

403. putrescine transport (r_1251_EXP_1)
   4.29869 prot_Q07824 [cytoplasm] + H+ [cytoplasm] + putrescine [extracellular] -> H+ [extracellular] + putrescine [cytoplasm]
   Genes: TPO1
   Evidence: PMID 9920864
   MetaNetX MNXR103341

404. putrescine transport (reversible) (r_1251_REV_EXP_1)
   4.29869 prot_Q07824 [cytoplasm] + H+ [extracellular] + putrescine [cytoplasm] -> H+ [cytoplasm] + putrescine [extracellular]
   Genes: TPO1
   Evidence: PMID 9920864
   MetaNetX MNXR103341

405. putrescine transport (r_1251_EXP_2)
   2.05943 prot_Q12256 [cytoplasm] + H+ [cytoplasm] + putrescine [extracellular] -> H+ [extracellular] + putrescine [cytoplasm]
   Genes: TPO4
   Evidence: PMID 9920864
   MetaNetX MNXR103341

406. putrescine transport (reversible) (r_1251_REV_EXP_2)
   2.05943 prot_Q12256 [cytoplasm] + H+ [extracellular] + putrescine [cytoplasm] -> H+ [cytoplasm] + putrescine [extracellular]
   Genes: TPO4
   Evidence: PMID 9920864
   MetaNetX MNXR103341

407. pyridoxine symport (r_1253)
   11.1273 prot_P53099 [cytoplasm] + H+ [extracellular] + pyridoxine [extracellular] -> H+ [cytoplasm] + pyridoxine [cytoplasm]
   Genes: TPN1
   Evidence: PMID 12649274

408. pyridoxine symport (reversible) (r_1253_REV)
   11.1273 prot_P53099 [cytoplasm] + H+ [cytoplasm] + pyridoxine [cytoplasm] -> H+ [extracellular] + pyridoxine [extracellular]
   Genes: TPN1
   Evidence: PMID 12649274

409. pyruvate transport (r_1254)
   0.590428 prot_P36035 [cytoplasm] + H+ [extracellular] + pyruvate [extracellular] -> H+ [cytoplasm] + pyruvate [cytoplasm]
   Genes: JEN1
   MetaNetX MNXR103385

410. pyruvate transport (reversible) (r_1254_REV)
   0.590428 prot_P36035 [cytoplasm] + H+ [cytoplasm] + pyruvate [cytoplasm] -> H+ [extracellular] + pyruvate [extracellular]
   Genes: JEN1
   MetaNetX MNXR103385

411. spermidine excretion (r_1259)
   5.20856 prot_P36029 [cytoplasm] + spermidine [cytoplasm] -> spermidine [extracellular]
   Genes: TPO5
   Evidence: PMID 15668236
   MetaNetX MNXR104495 Closed in the default model.

412. spermidine transport (r_1260_EXP_1)
   14.0947 prot_P38090 [cytoplasm] + H+ [cytoplasm] + spermidine [extracellular] -> H+ [extracellular] + spermidine [cytoplasm]
   Genes: AGP2
   Evidence: PMID 17218313, 9920864
   MetaNetX MNXR104497

413. spermidine transport (reversible) (r_1260_REV_EXP_1)
   14.0947 prot_P38090 [cytoplasm] + H+ [extracellular] + spermidine [cytoplasm] -> H+ [cytoplasm] + spermidine [extracellular]
   Genes: AGP2
   Evidence: PMID 17218313, 9920864
   MetaNetX MNXR104497

414. spermidine transport (r_1260_EXP_2)
   9.81616 prot_P33413 [cytoplasm] + H+ [cytoplasm] + spermidine [extracellular] -> H+ [extracellular] + spermidine [cytoplasm]
   Genes: DUR3
   Evidence: PMID 17218313, 9920864
   MetaNetX MNXR104497

415. spermidine transport (reversible) (r_1260_REV_EXP_2)
   9.81616 prot_P33413 [cytoplasm] + H+ [extracellular] + spermidine [cytoplasm] -> H+ [cytoplasm] + spermidine [extracellular]
   Genes: DUR3
   Evidence: PMID 17218313, 9920864
   MetaNetX MNXR104497

416. spermidine transport (r_1260_EXP_3)
   4.16825 prot_P19145 [cytoplasm] + H+ [cytoplasm] + spermidine [extracellular] -> H+ [extracellular] + spermidine [cytoplasm]
   Genes: GAP1
   Evidence: PMID 17218313, 9920864
   MetaNetX MNXR104497

417. spermidine transport (reversible) (r_1260_REV_EXP_3)
   4.16825 prot_P19145 [cytoplasm] + H+ [extracellular] + spermidine [cytoplasm] -> H+ [cytoplasm] + spermidine [extracellular]
   Genes: GAP1
   Evidence: PMID 17218313, 9920864
   MetaNetX MNXR104497

418. spermidine transport (r_1260_EXP_4)
   17.7804 prot_Q07824 [cytoplasm] + H+ [cytoplasm] + spermidine [extracellular] -> H+ [extracellular] + spermidine [cytoplasm]
   Genes: TPO1
   Evidence: PMID 17218313, 9920864
   MetaNetX MNXR104497

419. spermidine transport (reversible) (r_1260_REV_EXP_4)
   17.7804 prot_Q07824 [cytoplasm] + H+ [extracellular] + spermidine [cytoplasm] -> H+ [cytoplasm] + spermidine [extracellular]
   Genes: TPO1
   Evidence: PMID 17218313, 9920864
   MetaNetX MNXR104497

420. spermidine transport (r_1260_EXP_5)
   6.03517 prot_Q12256 [cytoplasm] + H+ [cytoplasm] + spermidine [extracellular] -> H+ [extracellular] + spermidine [cytoplasm]
   Genes: TPO4
   Evidence: PMID 17218313, 9920864
   MetaNetX MNXR104497

421. spermidine transport (reversible) (r_1260_REV_EXP_5)
   6.03517 prot_Q12256 [cytoplasm] + H+ [extracellular] + spermidine [cytoplasm] -> H+ [cytoplasm] + spermidine [extracellular]
   Genes: TPO4
   Evidence: PMID 17218313, 9920864
   MetaNetX MNXR104497

422. spermidine transport (r_1260_EXP_6)
   14.3433 prot_Q08986 [cytoplasm] + H+ [cytoplasm] + spermidine [extracellular] -> H+ [extracellular] + spermidine [cytoplasm]
   Genes: SAM3
   Evidence: PMID 17218313, 9920864
   MetaNetX MNXR104497

423. spermidine transport (reversible) (r_1260_REV_EXP_6)
   14.3433 prot_Q08986 [cytoplasm] + H+ [extracellular] + spermidine [cytoplasm] -> H+ [cytoplasm] + spermidine [extracellular]
   Genes: SAM3
   Evidence: PMID 17218313, 9920864
   MetaNetX MNXR104497

424. spermine transport (r_1262_EXP_1)
   44.8298 prot_P53283 [cytoplasm] + H+ [cytoplasm] + spermine [extracellular] -> H+ [extracellular] + spermine [cytoplasm]
   Genes: TPO2
   Evidence: PMID 9920864
   MetaNetX MNXR104501

425. spermine transport (reversible) (r_1262_REV_EXP_1)
   44.8298 prot_P53283 [cytoplasm] + H+ [extracellular] + spermine [cytoplasm] -> H+ [cytoplasm] + spermine [extracellular]
   Genes: TPO2
   Evidence: PMID 9920864
   MetaNetX MNXR104501

426. spermine transport (r_1262_EXP_2)
   32.591 prot_Q07824 [cytoplasm] + H+ [cytoplasm] + spermine [extracellular] -> H+ [extracellular] + spermine [cytoplasm]
   Genes: TPO1
   Evidence: PMID 9920864
   MetaNetX MNXR104501

427. spermine transport (reversible) (r_1262_REV_EXP_2)
   32.591 prot_Q07824 [cytoplasm] + H+ [extracellular] + spermine [cytoplasm] -> H+ [cytoplasm] + spermine [extracellular]
   Genes: TPO1
   Evidence: PMID 9920864
   MetaNetX MNXR104501

428. spermine transport (r_1262_EXP_3)
   11.3124 prot_Q12256 [cytoplasm] + H+ [cytoplasm] + spermine [extracellular] -> H+ [extracellular] + spermine [cytoplasm]
   Genes: TPO4
   Evidence: PMID 9920864
   MetaNetX MNXR104501

429. spermine transport (reversible) (r_1262_REV_EXP_3)
   11.3124 prot_Q12256 [cytoplasm] + H+ [extracellular] + spermine [cytoplasm] -> H+ [cytoplasm] + spermine [extracellular]
   Genes: TPO4
   Evidence: PMID 9920864
   MetaNetX MNXR104501

430. spermine transport (r_1262_EXP_4)
   85.091 prot_Q06451 [cytoplasm] + H+ [cytoplasm] + spermine [extracellular] -> H+ [extracellular] + spermine [cytoplasm]
   Genes: TPO3
   Evidence: PMID 9920864
   MetaNetX MNXR104501

431. spermine transport (reversible) (r_1262_REV_EXP_4)
   85.091 prot_Q06451 [cytoplasm] + H+ [extracellular] + spermine [cytoplasm] -> H+ [cytoplasm] + spermine [extracellular]
   Genes: TPO3
   Evidence: PMID 9920864
   MetaNetX MNXR104501

432. taurine transport (r_1268)
   taurine [cytoplasm] -> taurine [extracellular]
   Evidence: PMID 8293962
   MetaNetX MNXR104733

433. taurine transport (reversible) (r_1268_REV)
   taurine [extracellular] -> taurine [cytoplasm]
   Evidence: PMID 8293962
   MetaNetX MNXR104733

434. urea transport (r_1273)
   0.147176 prot_P33413 [cytoplasm] + 2 H+ [extracellular] + urea [extracellular] -> 2 H+ [cytoplasm] + urea [cytoplasm]
   Genes: DUR3
   MetaNetX MNXR105154

435. urea transport (reversible) (r_1273_REV)
   0.147176 prot_P33413 [cytoplasm] + 2 H+ [cytoplasm] + urea [cytoplasm] -> 2 H+ [extracellular] + urea [extracellular]
   Genes: DUR3
   MetaNetX MNXR105154

436. 2-isopropylmalate transport (r_1573)
   2-isopropylmalate [cytoplasm] -> 2-isopropylmalate [extracellular]

437. 2-isopropylmalate transport (reversible) (r_1573_REV)
   2-isopropylmalate [extracellular] -> 2-isopropylmalate [cytoplasm]

438. 2-methyl-1-butanol transport (r_1575)
   2-methylbutanol [cytoplasm] -> 2-methylbutanol [extracellular]
   MetaNetX MNXR94810

439. 2-methyl-1-butanol transport (reversible) (r_1575_REV)
   2-methylbutanol [extracellular] -> 2-methylbutanol [cytoplasm]
   MetaNetX MNXR94810

440. 2-methylbutanal transport (r_1578)
   2-methylbutanal [cytoplasm] -> 2-methylbutanal [extracellular]
   MetaNetX MNXR94809

441. 2-methylbutanal transport (reversible) (r_1578_REV)
   2-methylbutanal [extracellular] -> 2-methylbutanal [cytoplasm]
   MetaNetX MNXR94809

442. 2-methylpropanal transport (r_1582)
   isobutyraldehyde [cytoplasm] -> isobutyraldehyde [extracellular]
   MetaNetX MNXR94812

443. 2-methylpropanal transport (reversible) (r_1582_REV)
   isobutyraldehyde [extracellular] -> isobutyraldehyde [cytoplasm]
   MetaNetX MNXR94812

444. 2-oxoglutarate transport (r_1588)
   2-oxoglutarate [extracellular] -> 2-oxoglutarate [cytoplasm]
   MetaNetX MNXR95663

445. 2-oxoglutarate transport (reversible) (r_1588_REV)
   2-oxoglutarate [cytoplasm] -> 2-oxoglutarate [extracellular]
   MetaNetX MNXR95663

446. alpha-ketoglutarate/malate transporter (reversible) (r_1652_REV)
   (S)-malate [cytoplasm] + 2-oxoglutarate [extracellular] -> (S)-malate [extracellular] + 2-oxoglutarate [cytoplasm]
   MetaNetX MNXR95659

447. alpha-ketoglutarate/malate transporter (r_1652)
   (S)-malate [extracellular] + 2-oxoglutarate [cytoplasm] -> (S)-malate [cytoplasm] + 2-oxoglutarate [extracellular]
   MetaNetX MNXR95659

448. L-malate transport (reversible) (r_1901_REV)
   (S)-malate [cytoplasm] -> (S)-malate [extracellular]
   MetaNetX MNXR101367

449. L-malate transport (r_1901)
   (S)-malate [extracellular] -> (S)-malate [cytoplasm]
   MetaNetX MNXR101367

450. 2-phenylethanol transport (r_1590)
   2-phenylethanol [extracellular] -> 2-phenylethanol [cytoplasm]
   MetaNetX MNXR94828

451. 2-phenylethanol transport (reversible) (r_1590_REV)
   2-phenylethanol [cytoplasm] -> 2-phenylethanol [extracellular]
   MetaNetX MNXR94828

452. 3-methyl-oxopentanoate trasport (r_1597)
   (S)-3-methyl-2-oxopentanoate [extracellular] -> (S)-3-methyl-2-oxopentanoate [cytoplasm]
   MetaNetX MNXR94926

453. 3-methyl-oxopentanoate trasport (reversible) (r_1597_REV)
   (S)-3-methyl-2-oxopentanoate [cytoplasm] -> (S)-3-methyl-2-oxopentanoate [extracellular]
   MetaNetX MNXR94926

454. 3-methylbutanal transport (r_1599)
   3-methylbutanal [cytoplasm] -> 3-methylbutanal [extracellular]
   MetaNetX MNXR137944
   Note: MetaNetX ID curated (PR #220)

455. 3-methylbutanal transport (reversible) (r_1599_REV)
   3-methylbutanal [extracellular] -> 3-methylbutanal [cytoplasm]
   MetaNetX MNXR137944
   Note: MetaNetX ID curated (PR #220)

456. 4-aminobenzoate transport (r_1605)
   4-aminobenzoate [cytoplasm] -> 4-aminobenzoate [extracellular]
   MetaNetX MNXR94995

457. 4-aminobenzoate transport (reversible) (r_1605_REV)
   4-aminobenzoate [extracellular] -> 4-aminobenzoate [cytoplasm]
   MetaNetX MNXR94995

458. 7,8-diaminononanoate transport (r_1628)
   7,8-diaminononanoate [extracellular] -> 7,8-diaminononanoate [cytoplasm]

459. 7,8-diaminononanoate transport (reversible) (r_1628_REV)
   7,8-diaminononanoate [cytoplasm] -> 7,8-diaminononanoate [extracellular]

460. acetaldehyde transport (r_1633)
   acetaldehyde [extracellular] -> acetaldehyde [cytoplasm]
   MetaNetX MNXR95212

461. acetaldehyde transport (reversible) (r_1633_REV)
   acetaldehyde [cytoplasm] -> acetaldehyde [extracellular]
   MetaNetX MNXR95212

462. citrate transport (r_1686)
   citrate [extracellular] -> citrate [cytoplasm]
   MetaNetX MNXR96756

463. citrate transport (reversible) (r_1686_REV)
   citrate [cytoplasm] -> citrate [extracellular]
   MetaNetX MNXR96756

464. D-arabinose transport (r_1707_EXP_1)
   1.41678 prot_P39004 [cytoplasm] + D-arabinose [extracellular] -> D-arabinose [cytoplasm]
   Genes: HXT7

465. D-arabinose transport (reversible) (r_1707_REV_EXP_1)
   1.41678 prot_P39004 [cytoplasm] + D-arabinose [cytoplasm] -> D-arabinose [extracellular]
   Genes: HXT7

466. D-arabinose transport (r_1707_EXP_2)
   1.44332 prot_P32467 [cytoplasm] + D-arabinose [extracellular] -> D-arabinose [cytoplasm]
   Genes: HXT4

467. D-arabinose transport (reversible) (r_1707_REV_EXP_2)
   1.44332 prot_P32467 [cytoplasm] + D-arabinose [cytoplasm] -> D-arabinose [extracellular]
   Genes: HXT4

468. D-glucosamine 6-phosphate uniport (r_1713)
   alpha-D-glucosamine 6-phosphate [extracellular] -> alpha-D-glucosamine 6-phosphate [cytoplasm]

469. D-glucosamine 6-phosphate uniport (reversible) (r_1713_REV)
   alpha-D-glucosamine 6-phosphate [cytoplasm] -> alpha-D-glucosamine 6-phosphate [extracellular]

470. D-sorbitol transport (r_1717_EXP_1)
   2.70413 prot_P54854 [cytoplasm] + D-glucitol [extracellular] -> D-glucitol [cytoplasm]
   Genes: HXT15
   MetaNetX MNXR104288

471. D-sorbitol transport (reversible) (r_1717_REV_EXP_1)
   2.70413 prot_P54854 [cytoplasm] + D-glucitol [cytoplasm] -> D-glucitol [extracellular]
   Genes: HXT15
   MetaNetX MNXR104288

472. D-sorbitol transport (r_1717_EXP_2)
   4.34545 prot_P39924 [cytoplasm] + D-glucitol [extracellular] -> D-glucitol [cytoplasm]
   Genes: HXT13
   MetaNetX MNXR104288

473. D-sorbitol transport (reversible) (r_1717_REV_EXP_2)
   4.34545 prot_P39924 [cytoplasm] + D-glucitol [cytoplasm] -> D-glucitol [extracellular]
   Genes: HXT13
   MetaNetX MNXR104288

474. D-sorbitol transport (r_1717_EXP_3)
   2.48253 prot_P47185 [cytoplasm] + D-glucitol [extracellular] -> D-glucitol [cytoplasm]
   Genes: HXT16
   MetaNetX MNXR104288

475. D-sorbitol transport (reversible) (r_1717_REV_EXP_3)
   2.48253 prot_P47185 [cytoplasm] + D-glucitol [cytoplasm] -> D-glucitol [extracellular]
   Genes: HXT16
   MetaNetX MNXR104288

476. D-sorbitol transport (r_1717_EXP_4)
   6.26988 prot_P53631 [cytoplasm] + D-glucitol [extracellular] -> D-glucitol [cytoplasm]
   Genes: HXT17
   MetaNetX MNXR104288

477. D-sorbitol transport (reversible) (r_1717_REV_EXP_4)
   6.26988 prot_P53631 [cytoplasm] + D-glucitol [cytoplasm] -> D-glucitol [extracellular]
   Genes: HXT17
   MetaNetX MNXR104288

478. D-xylose transport (r_1719)
   11.6987 prot_P32467 [cytoplasm] + D-xylose [extracellular] -> D-xylose [cytoplasm]
   Genes: HXT4

479. D-xylose transport (reversible) (r_1719_REV)
   11.6987 prot_P32467 [cytoplasm] + D-xylose [cytoplasm] -> D-xylose [extracellular]
   Genes: HXT4

480. dTTP uniport (r_1750)
   dTTP [extracellular] -> dTTP [cytoplasm]
   MetaNetX MNXR97810

481. dTTP uniport (reversible) (r_1750_REV)
   dTTP [cytoplasm] -> dTTP [extracellular]
   MetaNetX MNXR97810

482. ethanol transport (r_1762)
   ethanol [cytoplasm] -> ethanol [extracellular]
   MetaNetX MNXR97980

483. ethanol transport (reversible) (r_1762_REV)
   ethanol [extracellular] -> ethanol [cytoplasm]
   MetaNetX MNXR97980

484. myristate (n-C14:0) transport (r_1777)
   myristate [extracellular] -> myristate [cytoplasm]
   MetaNetX MNXR128297

485. myristate (n-C14:0) transport (reversible) (r_1777_REV)
   myristate [cytoplasm] -> myristate [extracellular]
   MetaNetX MNXR128297

486. formate transport (r_1795)
   18.1723 prot_P53943 [cytoplasm] + formate [extracellular] -> formate [cytoplasm]
   Genes: AQR1
   MetaNetX MNXR99620

487. formate transport (reversible) (r_1795_REV)
   18.1723 prot_P53943 [cytoplasm] + formate [cytoplasm] -> formate [extracellular]
   Genes: AQR1
   MetaNetX MNXR99620

488. formate transport (r_1796)
   fumarate [extracellular] -> fumarate [cytoplasm]
   MetaNetX MNXR99715

489. formate transport (reversible) (r_1796_REV)
   fumarate [cytoplasm] -> fumarate [extracellular]
   MetaNetX MNXR99715

490. glycoaldehyde transport (r_1813)
   glycolaldehyde [extracellular] -> glycolaldehyde [cytoplasm]
   MetaNetX MNXR100061

491. glycoaldehyde transport (reversible) (r_1813_REV)
   glycolaldehyde [cytoplasm] -> glycolaldehyde [extracellular]
   MetaNetX MNXR100061

492. glyoxylate transport (r_1816)
   654.793 prot_P53943 [cytoplasm] + glyoxylate [cytoplasm] -> glyoxylate [extracellular]
   Genes: AQR1
   MetaNetX MNXR100306

493. glyoxylate transport (reversible) (r_1816_REV)
   654.793 prot_P53943 [cytoplasm] + glyoxylate [extracellular] -> glyoxylate [cytoplasm]
   Genes: AQR1
   MetaNetX MNXR100306

494. hexadecanoate (n-C16:0) transport (r_1835)
   9.13698 prot_P38225 [cytoplasm] + palmitate [extracellular] -> palmitate [cytoplasm]
   Genes: FAT1
   MetaNetX MNXR99101

495. hexadecanoate (n-C16:0) transport (reversible) (r_1835_REV)
   9.13698 prot_P38225 [cytoplasm] + palmitate [cytoplasm] -> palmitate [extracellular]
   Genes: FAT1
   MetaNetX MNXR99101

496. hexadecenoate (n-C16:1) transport (r_1836)
   7.36334 prot_P38225 [cytoplasm] + palmitoleate [extracellular] -> palmitoleate [cytoplasm]
   Genes: FAT1

497. hexadecenoate (n-C16:1) transport (reversible) (r_1836_REV)
   7.36334 prot_P38225 [cytoplasm] + palmitoleate [cytoplasm] -> palmitoleate [extracellular]
   Genes: FAT1

498. hypoxanthine transport (r_1842)
   hypoxanthine [extracellular] -> hypoxanthine [cytoplasm]
   MetaNetX MNXR100749

499. hypoxanthine transport (reversible) (r_1842_REV)
   hypoxanthine [cytoplasm] -> hypoxanthine [extracellular]
   MetaNetX MNXR100749

500. indole-3-acetaldehyde transport (r_1845)
   indol-3-ylacetaldehyde [cytoplasm] -> indol-3-ylacetaldehyde [extracellular]
   MetaNetX MNXR100791

501. indole-3-acetaldehyde transport (reversible) (r_1845_REV)
   indol-3-ylacetaldehyde [extracellular] -> indol-3-ylacetaldehyde [cytoplasm]
   MetaNetX MNXR100791

502. isoamyl alcohol transport (r_1863)
   isoamylol [cytoplasm] -> isoamylol [extracellular]
   MetaNetX MNXR100775

503. isoamyl alcohol transport (reversible) (r_1863_REV)
   isoamylol [extracellular] -> isoamylol [cytoplasm]
   MetaNetX MNXR100775

504. isobutyl alcohol transport (r_1868)
   isobutanol [cytoplasm] -> isobutanol [extracellular]
   MetaNetX MNXR100780

505. isobutyl alcohol transport (reversible) (r_1868_REV)
   isobutanol [extracellular] -> isobutanol [cytoplasm]
   MetaNetX MNXR100780

506. L-arabinitol transport (r_1876)
   L-arabinitol [extracellular] -> L-arabinitol [cytoplasm]
   MetaNetX MNXR95190

507. L-arabinitol transport (reversible) (r_1876_REV)
   L-arabinitol [cytoplasm] -> L-arabinitol [extracellular]
   MetaNetX MNXR95190

508. L-arabinoase transport (r_1877_EXP_1)
   15.9276 prot_P39004 [cytoplasm] + L-arabinose [extracellular] -> L-arabinose [cytoplasm]
   Genes: HXT7
   MetaNetX MNXR135734

509. L-arabinoase transport (reversible) (r_1877_REV_EXP_1)
   15.9276 prot_P39004 [cytoplasm] + L-arabinose [cytoplasm] -> L-arabinose [extracellular]
   Genes: HXT7
   MetaNetX MNXR135734

510. L-arabinoase transport (r_1877_EXP_2)
   11.6987 prot_P32467 [cytoplasm] + L-arabinose [extracellular] -> L-arabinose [cytoplasm]
   Genes: HXT4
   MetaNetX MNXR135734

511. L-arabinoase transport (reversible) (r_1877_REV_EXP_2)
   11.6987 prot_P32467 [cytoplasm] + L-arabinose [cytoplasm] -> L-arabinose [extracellular]
   Genes: HXT4
   MetaNetX MNXR135734

512. L-homoserine transport (r_1895)
   L-homoserine [extracellular] -> L-homoserine [cytoplasm]
   MetaNetX MNXR100678

513. L-homoserine transport (reversible) (r_1895_REV)
   L-homoserine [cytoplasm] -> L-homoserine [extracellular]
   MetaNetX MNXR100678

514. L-sorbitol transport (r_1908_EXP_1)
   2.70413 prot_P54854 [cytoplasm] + L-glucitol [extracellular] -> L-glucitol [cytoplasm]
   Genes: HXT15
   MetaNetX MNXR104289

515. L-sorbitol transport (reversible) (r_1908_REV_EXP_1)
   2.70413 prot_P54854 [cytoplasm] + L-glucitol [cytoplasm] -> L-glucitol [extracellular]
   Genes: HXT15
   MetaNetX MNXR104289

516. L-sorbitol transport (r_1908_EXP_2)
   4.34545 prot_P39924 [cytoplasm] + L-glucitol [extracellular] -> L-glucitol [cytoplasm]
   Genes: HXT13
   MetaNetX MNXR104289

517. L-sorbitol transport (reversible) (r_1908_REV_EXP_2)
   4.34545 prot_P39924 [cytoplasm] + L-glucitol [cytoplasm] -> L-glucitol [extracellular]
   Genes: HXT13
   MetaNetX MNXR104289

518. L-sorbitol transport (r_1908_EXP_3)
   2.48253 prot_P47185 [cytoplasm] + L-glucitol [extracellular] -> L-glucitol [cytoplasm]
   Genes: HXT16
   MetaNetX MNXR104289

519. L-sorbitol transport (reversible) (r_1908_REV_EXP_3)
   2.48253 prot_P47185 [cytoplasm] + L-glucitol [cytoplasm] -> L-glucitol [extracellular]
   Genes: HXT16
   MetaNetX MNXR104289

520. L-sorbitol transport (r_1908_EXP_4)
   6.26988 prot_P53631 [cytoplasm] + L-glucitol [extracellular] -> L-glucitol [cytoplasm]
   Genes: HXT17
   MetaNetX MNXR104289

521. L-sorbitol transport (reversible) (r_1908_REV_EXP_4)
   6.26988 prot_P53631 [cytoplasm] + L-glucitol [cytoplasm] -> L-glucitol [extracellular]
   Genes: HXT17
   MetaNetX MNXR104289

522. L-sorbose transport (r_1910_EXP_1)
   1.59685 prot_P54854 [cytoplasm] + L-sorbose [extracellular] -> L-sorbose [cytoplasm]
   Genes: HXT15
   MetaNetX MNXR104533

523. L-sorbose transport (reversible) (r_1910_REV_EXP_1)
   1.59685 prot_P54854 [cytoplasm] + L-sorbose [cytoplasm] -> L-sorbose [extracellular]
   Genes: HXT15
   MetaNetX MNXR104533

524. L-sorbose transport (r_1910_EXP_10)
   3.94839 prot_P40885 [cytoplasm] + L-sorbose [extracellular] -> L-sorbose [cytoplasm]
   Genes: HXT9
   MetaNetX MNXR104533

525. L-sorbose transport (reversible) (r_1910_REV_EXP_10)
   3.94839 prot_P40885 [cytoplasm] + L-sorbose [cytoplasm] -> L-sorbose [extracellular]
   Genes: HXT9
   MetaNetX MNXR104533

526. L-sorbose transport (r_1910_EXP_11)
   1.41032 prot_P47185 [cytoplasm] + L-sorbose [extracellular] -> L-sorbose [cytoplasm]
   Genes: HXT16
   MetaNetX MNXR104533

527. L-sorbose transport (reversible) (r_1910_REV_EXP_11)
   1.41032 prot_P47185 [cytoplasm] + L-sorbose [cytoplasm] -> L-sorbose [extracellular]
   Genes: HXT16
   MetaNetX MNXR104533

528. L-sorbose transport (r_1910_EXP_12)
   20.8062 prot_P53631 [cytoplasm] + L-sorbose [extracellular] -> L-sorbose [cytoplasm]
   Genes: HXT17
   MetaNetX MNXR104533

529. L-sorbose transport (reversible) (r_1910_REV_EXP_12)
   20.8062 prot_P53631 [cytoplasm] + L-sorbose [cytoplasm] -> L-sorbose [extracellular]
   Genes: HXT17
   MetaNetX MNXR104533

530. L-sorbose transport (r_1910_EXP_13)
   2.49872 prot_P54862 [cytoplasm] + L-sorbose [extracellular] -> L-sorbose [cytoplasm]
   Genes: HXT11
   MetaNetX MNXR104533

531. L-sorbose transport (reversible) (r_1910_REV_EXP_13)
   2.49872 prot_P54862 [cytoplasm] + L-sorbose [cytoplasm] -> L-sorbose [extracellular]
   Genes: HXT11
   MetaNetX MNXR104533

532. L-sorbose transport (r_1910_EXP_2)
   12.5109 prot_P39004 [cytoplasm] + L-sorbose [extracellular] -> L-sorbose [cytoplasm]
   Genes: HXT7
   MetaNetX MNXR104533

533. L-sorbose transport (reversible) (r_1910_REV_EXP_2)
   12.5109 prot_P39004 [cytoplasm] + L-sorbose [cytoplasm] -> L-sorbose [extracellular]
   Genes: HXT7
   MetaNetX MNXR104533

534. L-sorbose transport (r_1910_EXP_3)
   12.4308 prot_P39003 [cytoplasm] + L-sorbose [extracellular] -> L-sorbose [cytoplasm]
   Genes: HXT6
   MetaNetX MNXR104533

535. L-sorbose transport (reversible) (r_1910_REV_EXP_3)
   12.4308 prot_P39003 [cytoplasm] + L-sorbose [cytoplasm] -> L-sorbose [extracellular]
   Genes: HXT6
   MetaNetX MNXR104533

536. L-sorbose transport (r_1910_EXP_4)
   15.4919 prot_P32466 [cytoplasm] + L-sorbose [extracellular] -> L-sorbose [cytoplasm]
   Genes: HXT3
   MetaNetX MNXR104533

537. L-sorbose transport (reversible) (r_1910_REV_EXP_4)
   15.4919 prot_P32466 [cytoplasm] + L-sorbose [cytoplasm] -> L-sorbose [extracellular]
   Genes: HXT3
   MetaNetX MNXR104533

538. L-sorbose transport (r_1910_EXP_5)
   7.62564 prot_P39924 [cytoplasm] + L-sorbose [extracellular] -> L-sorbose [cytoplasm]
   Genes: HXT13
   MetaNetX MNXR104533

539. L-sorbose transport (reversible) (r_1910_REV_EXP_5)
   7.62564 prot_P39924 [cytoplasm] + L-sorbose [cytoplasm] -> L-sorbose [extracellular]
   Genes: HXT13
   MetaNetX MNXR104533

540. L-sorbose transport (r_1910_EXP_6)
   14.3605 prot_P43581 [cytoplasm] + L-sorbose [extracellular] -> L-sorbose [cytoplasm]
   Genes: HXT10
   MetaNetX MNXR104533

541. L-sorbose transport (reversible) (r_1910_REV_EXP_6)
   14.3605 prot_P43581 [cytoplasm] + L-sorbose [cytoplasm] -> L-sorbose [extracellular]
   Genes: HXT10
   MetaNetX MNXR104533

542. L-sorbose transport (r_1910_EXP_7)
   8.99604 prot_P32467 [cytoplasm] + L-sorbose [extracellular] -> L-sorbose [cytoplasm]
   Genes: HXT4
   MetaNetX MNXR104533

543. L-sorbose transport (reversible) (r_1910_REV_EXP_7)
   8.99604 prot_P32467 [cytoplasm] + L-sorbose [cytoplasm] -> L-sorbose [extracellular]
   Genes: HXT4
   MetaNetX MNXR104533

544. L-sorbose transport (r_1910_EXP_8)
   0.408068 prot_P38695 [cytoplasm] + L-sorbose [extracellular] -> L-sorbose [cytoplasm]
   Genes: HXT5
   MetaNetX MNXR104533

545. L-sorbose transport (reversible) (r_1910_REV_EXP_8)
   0.408068 prot_P38695 [cytoplasm] + L-sorbose [cytoplasm] -> L-sorbose [extracellular]
   Genes: HXT5
   MetaNetX MNXR104533

546. L-sorbose transport (r_1910_EXP_9)
   34.1206 prot_P40886 [cytoplasm] + L-sorbose [extracellular] -> L-sorbose [cytoplasm]
   Genes: HXT8
   MetaNetX MNXR104533

547. L-sorbose transport (reversible) (r_1910_REV_EXP_9)
   34.1206 prot_P40886 [cytoplasm] + L-sorbose [cytoplasm] -> L-sorbose [extracellular]
   Genes: HXT8
   MetaNetX MNXR104533

548. octadecanoate (n-C18:0) transport (r_1981)
   6.09565 prot_P38225 [cytoplasm] + stearate [extracellular] -> stearate [cytoplasm]
   Genes: FAT1
   MetaNetX MNXR99109

549. octadecanoate (n-C18:0) transport (reversible) (r_1981_REV)
   6.09565 prot_P38225 [cytoplasm] + stearate [cytoplasm] -> stearate [extracellular]
   Genes: FAT1
   MetaNetX MNXR99109

550. oxaloacetate transport (r_1988)
   oxaloacetate [cytoplasm] -> oxaloacetate [extracellular]
   MetaNetX MNXR102100